Lysine biosynthesis - Hydrogenophaga sp. PAMC20947
KEGG pathway hyc00300
Organism: Hydrogenophaga sp. PAMC20947 (Prokaryotes > Bacteria > Betaproteobacteria > Hydrogenophaga)
Genes are placed on KEGG's reference pathway by orthology. The organism may not use every step.
Class: Metabolism > Amino acid metabolism

[Lysine biosynthesis, succinyl-DAP pathway, aspartate => lysine (module M00016, complete in this genome)]
1) L-Aspartate => 4-Phospho-L-aspartate. ATP + L-Aspartate <=> ADP + 4-Phospho-L-aspartate (R00480, EC 2.7.2.4). Catalysed by aspartate kinase: E5678_02805.
2) 4-Phospho-L-aspartate => L-Aspartate 4-semialdehyde. L-Aspartate 4-semialdehyde + Orthophosphate + NADP+ <=> 4-Phospho-L-aspartate + NADPH + H+ (R02291, EC 1.2.1.11). Catalysed by aspartate-semialdehyde dehydrogenase: asd (E5678_01005).
3) L-Aspartate 4-semialdehyde => (2S,4S)-4-Hydroxy-2,3,4,5-tetrahydrodipicolinate. L-Aspartate 4-semialdehyde + Pyruvate <=> (2S,4S)-4-Hydroxy-2,3,4,5-tetrahydrodipicolinate + H2O (R10147, EC 4.3.3.7). Catalysed by 4-hydroxy-tetrahydrodipicolinate synthase: E5678_07670.
4) (2S,4S)-4-Hydroxy-2,3,4,5-tetrahydrodipicolinate => 2,3,4,5-Tetrahydrodipicolinate. 2,3,4,5-Tetrahydrodipicolinate + NAD+ + H2O <=> (2S,4S)-4-Hydroxy-2,3,4,5-tetrahydrodipicolinate + NADH + H+ (R04198, EC 1.17.1.8). Catalysed by 4-hydroxy-tetrahydrodipicolinate reductase: dapB (E5678_19295). Alternatively: 2,3,4,5-Tetrahydrodipicolinate + NADP+ + H2O <=> (2S,4S)-4-Hydroxy-2,3,4,5-tetrahydrodipicolinate + NADPH + H+ (R04199, EC 1.17.1.8). Catalysed by 4-hydroxy-tetrahydrodipicolinate reductase: dapB.
5) 2,3,4,5-Tetrahydrodipicolinate => N-Succinyl-2-L-amino-6-oxoheptanedioate. Succinyl-CoA + 2,3,4,5-Tetrahydrodipicolinate + H2O <=> CoA + N-Succinyl-2-L-amino-6-oxoheptanedioate (R04365, EC 2.3.1.117). Catalysed by 2,3,4,5-tetrahydropyridine-2,6-dicarboxylate N-succinyltransferase: dapD (E5678_06060).
6) N-Succinyl-2-L-amino-6-oxoheptanedioate <=> N-Succinyl-LL-2,6-diaminoheptanedioate. N-Succinyl-LL-2,6-diaminoheptanedioate + 2-Oxoglutarate <=> N-Succinyl-2-L-amino-6-oxoheptanedioate + L-Glutamate (R04475, EC 2.6.1.17). Catalysed by acetylornithine/N-succinyldiaminopimelate aminotransferase: E5678_01180; N-succinyldiaminopimelate aminotransferase: E5678_06055.
7) N-Succinyl-LL-2,6-diaminoheptanedioate => LL-2,6-Diaminoheptanedioate. N-Succinyl-LL-2,6-diaminoheptanedioate + H2O <=> Succinate + LL-2,6-Diaminoheptanedioate (R02734, EC 3.5.1.18). Catalysed by succinyl-diaminopimelate desuccinylase: dapE (E5678_06070).
8) LL-2,6-Diaminoheptanedioate <=> meso-2,6-Diaminoheptanedioate (R02735, EC 5.1.1.7). Catalysed by diaminopimelate epimerase: dapF (E5678_20365).
9) meso-2,6-Diaminoheptanedioate => L-Lysine. meso-2,6-Diaminoheptanedioate <=> L-Lysine + CO2 (R00451, EC 4.1.1.20). Catalysed by diaminopimelate decarboxylase: lysA (E5678_09560).

[Further reactions]
2-Oxoadipate <=> L-2-Aminoadipate. L-2-Aminoadipate + 2-Oxoglutarate <=> 2-Oxoadipate + L-Glutamate (R01939, EC 2.6.1.39). Catalysed by 2-aminoadipate transaminase: E5678_06820, E5678_19465.
meso-2,6-Diaminoheptanedioate => UDP-N-acetylmuramoyl-L-alanyl-gamma-D-glutamyl-meso-2,6-diaminopimelate. ATP + UDP-N-acetylmuramoyl-L-alanyl-D-glutamate + meso-2,6-Diaminoheptanedioate <=> ADP + Orthophosphate + UDP-N-acetylmuramoyl-L-alanyl-gamma-D-glutamyl-meso-2,6-diaminopimelate (R02788, EC 6.3.2.13). Catalysed by UDP-N-acetylmuramoyl-L-alanyl-D-glutamate--2,6-diaminopimelate ligase: E5678_20430.
UDP-N-acetylmuramoyl-L-alanyl-gamma-D-glutamyl-meso-2,6-diaminopimelate => UDP-N-acetylmuramoyl-L-alanyl-D-glutamyl-6-carboxy-L-lysyl-D-alanyl-D-alanine. ATP + UDP-N-acetylmuramoyl-L-alanyl-gamma-D-glutamyl-meso-2,6-diaminopimelate + D-Alanyl-D-alanine <=> ADP + Orthophosphate + UDP-N-acetylmuramoyl-L-alanyl-D-glutamyl-6-carboxy-L-lysyl-D-alanyl-D-alanine (R04617, EC 6.3.2.10). Catalysed by UDP-N-acetylmuramoyl-tripeptide--D-alanyl-D-alanine ligase: murF (E5678_20435).
L-Homoserine <=> L-Aspartate 4-semialdehyde. L-Homoserine + NAD+ <=> L-Aspartate 4-semialdehyde + NADH + H+ (R01773, EC 1.1.1.3). Catalysed by homoserine dehydrogenase: E5678_07085.
L-Homoserine <=> L-Aspartate 4-semialdehyde. L-Homoserine + NADP+ <=> L-Aspartate 4-semialdehyde + NADPH + H+ (R01775, EC 1.1.1.3). Catalysed by homoserine dehydrogenase: E5678_07085.

[Modules complete in this genome]
Lysine biosynthesis, succinyl-DAP pathway, aspartate => lysine (M00016)
